Generated by homology with MetaCyc database (JunGeng/Microbiota-D3): pyrimidine deoxyribonucleotides de novo biosynthesis II
Organism: Coprococcus eutactus ATCC 27759
4 reactions and 4 genes.

1. dUTP diphosphatase;dUTP pyrophosphohydrolase;deoxyuridine 5'-triphosphate nucleotidohydrolase;deoxyuridine triphosphatase, EC 3.6.1.23, 3.6.1.9
   dUTP + H2O => dUMP + diphosphate + H+  (system)
   Genes: dut

2. dTMP synthase;thymidylate synthase;5,10-methylenetetrahydrofolate:dUMP C-methyltransferase, EC 2.1.1.45
   dUMP + (-)CH2H4folate => DIHYDROFOLATE-GLU-N + dTMP  (system)
   Genes: thyA

3. thymidylate kinase;dTMP kinase, EC 2.7.4.12, 2.7.4.13, 2.7.4.9
   ATP + dTMP => ADP + dTDP  (system)
   Genes: tmk

4. dTDP kinase, EC 2.7.4.6
   ATP + dTDP => ADP + dTTP  (system)
   Genes: NQ536_RS10410